Cardiolipin Biosynthesis CL(18:2(9Z,12Z)/18:0/20:4(5Z,8Z,11Z,14Z)/16:1(9Z)) (PW300722)

Organism: Mus musculus
Category: Metabolic
Propagated by homology from PW219014

Summary:
Cardiolipin (CL) is an important component of the inner mitochondrial membrane where it constitutes about 20% of the total lipid composition. It is essential for the optimal function of numerous enzymes that are involved in mitochondrial energy metabolism (Wikipedia). Cardiolipin biosynthesis occurs mainly in the mitochondria, but there also exists an alternative synthesis route for CDP-diacylglycerol that takes place in the endoplasmic reticulum. This second route may supplement this pathway. All membrane-localized enzymes are coloured dark green in the image. First, dihydroxyacetone phosphate (or glycerone phosphate) from glycolysis is used by the cytosolic enzyme glycerol-3-phosphate dehydrogenase [NAD(+)] to synthesize sn-glycerol 3-phosphate. Second, the mitochondrial outer membrane enzyme glycerol-3-phosphate acyltransferase esterifies an acyl-group to the sn-1 position of sn-glycerol 3-phosphate to form 1-acyl-sn-glycerol 3-phosphate (lysophosphatidic acid or LPA). Third, the enzyme 1-acyl-sn-glycerol-3-phosphate acyltransferase converts LPA into phosphatidic acid (PA or 1,2-diacyl-sn-glycerol 3-phosphate) by esterifying an acyl-group to the sn-2 position of the glycerol backbone. PA is then transferred to the inner mitochondrial membrane to continue cardiolipin synthesis. Fourth, magnesium-dependent phosphatidate cytidylyltransferase catalyzes the conversion of PA into CDP-diacylglycerol. Fifth, CDP-diacylglycerol--glycerol-3-phosphate 3-phosphatidyltransferase synthesizes phosphatidylglycerophosphate (PGP). Sixth, phosphatidylglycerophosphatase and protein-tyrosine phosphatase dephosphorylates PGP to form phosphatidylglycerol (PG). Last, cardiolipin synthase catalyzes the synthesis of cardiolipin by transferring a phosphatidyl group from a second CDP-diacylglycerol to PG. It requires a divalent metal cation cofactor.

Proteins:
Glycerol-3-phosphate dehydrogenase [NAD(+)], cytoplasmic (Gpd1, P13707); Glycerol-3-phosphate dehydrogenase [NAD(+)], cytoplasmic (Gpd1, Q5DTS5); 1-Acyl-sn-glycerol-3-phosphate acyltransferase epsilon (Agpat5, Q9D1E8); 1-acyl-sn-glycerol-3-phosphate acyltransferase epsilon (Agpat5, Q8CGN6); Phosphatidate cytidylyltransferase 2 (Cds2, Q99L43); Phosphatidate cytidylyltransferase 2 (Cds2, Q6NSU1); CDP-diacylglycerol--glycerol-3-phosphate 3-phosphatidyltransferase, mitochondrial (Pgs1, Q8BHF7); CDP-diacylglycerol--glycerol-3-phosphate 3-phosphatidyltransferase, mitochondrial (Pgs1, Q8R4R7); Phosphatidylglycerophosphatase and protein-tyrosine phosphatase 1 (Ptpmt1, Q66GT5); Phosphatidylglycerophosphatase and protein-tyrosine phosphatase 1 (Ptpmt1, Q9D622); Glycerol-3-phosphate acyltransferase; Cardiolipin synthase

Genes in the diagram:
Gpam, Crls1

Metabolites:
CDP-DG(18:2(9Z,12Z)/18:0); CDP-DG(20:4(5Z,8Z,11Z,14Z)/16:1(9Z)); Coenzyme A; Cytidine monophosphate; Cytidine triphosphate; Dihydroxyacetone phosphate; Glycerol 3-phosphate; Hydrogen Ion; Linoleoyl-CoA; LysoPA(18:2(9Z,12Z)/0:0); NAD; NADH; PA(18:2(9Z,12Z)/18:0); PG(16:0/16:0); PGP(18:2(9Z,12Z)/18:0); Phosphate; Pyrophosphate; Stearoyl-CoA; Water

Reactions among these elements:
1. Dihydroxyacetone phosphate + NADH => Glycerol 3-phosphate + NAD; enzyme: Glycerol-3-phosphate dehydrogenase [NAD(+)], cytoplasmic (Gpd1)
2. Linoleoyl-CoA + Glycerol 3-phosphate => Coenzyme A + LysoPA(18:2(9Z,12Z)/0:0); enzyme: Glycerol-3-phosphate acyltransferase (Gpam), glycerol-3-phosphate acyltransferase
3. LysoPA(18:2(9Z,12Z)/0:0) + Stearoyl-CoA => PA(18:2(9Z,12Z)/18:0) + Coenzyme A; enzyme: 1-Acyl-sn-glycerol-3-phosphate acyltransferase epsilon (Agpat5)
4. Cytidine triphosphate + PA(18:2(9Z,12Z)/18:0) => Pyrophosphate + CDP-DG(18:2(9Z,12Z)/18:0); enzyme: Phosphatidate cytidylyltransferase 2 (Cds2)
5. CDP-DG(18:2(9Z,12Z)/18:0) + Glycerol 3-phosphate => PGP(18:2(9Z,12Z)/18:0) + Cytidine monophosphate; enzyme: CDP-diacylglycerol--glycerol-3-phosphate 3-phosphatidyltransferase, mitochondrial (Pgs1)